TCA cycle in Chlamydomonas reinhardtii
Subsystem of iCre1355_auto (FarukEfe/McMasterU-iGEM-2025-Modelling), a genome-scale metabolic model of Chlamydomonas reinhardtii. It holds 25 reactions and 23 genes.

1. succinyl-CoA ligase (GDP-forming)
   CoA + GTP + Succinate ⇌ GDP + Phosphate + Succinyl-CoA  (mitochondria)
   Genes: Cre17.g703700.t1.1 and Cre03.g193850.t1.2

2. 2-oxoglutarate dehydrogenase E2 component, EC 2.3.1.61
   CoA + S-Succinyldihydrolipoamide + H+ ⇌ Dihydrolipoamide + Succinyl-CoA  (mitochondria)
   Genes: Cre07.g343700.t1.2 or Cre07.g343433.t1.1

3. succinyl-CoA ligase (ADP-forming), EC 6.2.1.5
   ATP + CoA + Succinate + H+ ⇌ ADP + Phosphate + Succinyl-CoA  (mitochondria)
   Genes: Cre17.g703700.t1.1 and Cre03.g193850.t1.2

4. citrate synthase, mitochondrial, EC 2.3.3.1, 2.3.3.16, 2.3.3.3
   Acetyl-CoA + H2O + Oxaloacetate → Citrate + CoA + H+  (mitochondria)
   Genes: Cre12.g514750.t1.2

5. Aconitate hydratase, mitochondrial, EC 4.2.1.3
   Citrate ⇌ Isocitrate  (mitochondria)
   Genes: Cre01.g042750.t1.2

6. isocitrate dehydrogenase (NAD)
   Isocitrate + NAD+ → 2-Oxoglutarate + CO2 + NADH  (mitochondria)
   Genes: Cre17.g728800.t1.2

7. 2-oxoglutarate dehydrogenase E1 component
   2-Oxoglutarate + H+ + Lipoamide → CO2 + S-Succinyldihydrolipoamide  (mitochondria)
   Genes: Cre12.g537200.t1.2

8. citrate synthase, glyoxysomal
   Acetyl-CoA + H2O + Oxaloacetate → Citrate + CoA + H+  (glyoxysome)
   Genes: Cre03.g149100.t1.2

9. Aconitate hydratase, glyoxysome, EC 4.2.1.3
   Citrate ⇌ Isocitrate  (glyoxysome)

10. Pyruvate carboxylase
   ATP + Bicarbonate + Pyruvate → ADP + H+ + Oxaloacetate + Phosphate  (cytosol)
   Genes: Cre06.g258700.t1.1

11. citrate synthase, EC 2.3.3.1, 2.3.3.16, 2.3.3.3
   Acetyl-CoA + H2O + Oxaloacetate → Citrate + CoA + H+  (cytosol)

12. aconitate hydratase, EC 4.2.1.3
   Citrate ⇌ Isocitrate  (cytosol)

13. isocitrate dehydrogenase (NAD)
   Isocitrate + NAD+ → 2-Oxoglutarate + CO2 + NADH  (cytosol)
   Genes: Cre02.g143250.t1.2

14. isocitrate dehydrogenase (NADP)
   Isocitrate + NADP+ ⇌ 2-Oxoglutarate + CO2 + NADPH  (cytosol)
   Genes: Cre04.g214500.t1.1

15. phosphoenolpyruvate carboxykinase, EC 4.1.1.49
   ATP + Oxaloacetate → ADP + CO2 + Phosphoenolpyruvate  (cytosol)
   Genes: Cre02.g141400.t1.2

16. malate dehydrogenase, chloroplast, EC 1.1.1.299, 1.1.1.37
   H+ + NADH + Oxaloacetate ⇌ L-Malate + NAD+  (chloroplast)
   Genes: Cre03.g194850.t1.2 or Cre09.g410700.t1.2

17. malate dehydrogenase, mitochondrial, EC 1.1.1.299, 1.1.1.37
   H+ + NADH + Oxaloacetate ⇌ L-Malate + NAD+  (mitochondria)
   Genes: Cre02.g145800.t1.2

18. fumarate hydratase, EC 4.2.1.2
   Fumarate + H2O ⇌ L-Malate  (mitochondria)
   Genes: Cre01.g020223.t1.1 or Cre06.g254400.t1.1

19. malate dehydrogenase (NAD)
   H+ + NADH + Oxaloacetate ⇌ L-Malate + NAD+  (glyoxysome)
   Genes: Cre10.g423250.t1.2

20. Isocitrate dehydrogenase (NADP+), reversible, EC 1.1.1.42
   Isocitrate + NADP+ ⇌ 2-Oxoglutarate + CO2 + NADPH  (chloroplast)

21. succinate dehydrogenase (ubiquinone)
   Succinate + Ubiquinone ⇌ Fumarate + Ubiquinol  (mitochondria)
   Genes: Cre14.g619133.t1.1 and Cre06.g264200.t1.2

22. succinate dehydrogenase Complex II
   FAD + Succinate → FADH2 + Fumarate  (mitochondria)
   Genes: Cre01.g020350.t1.2

23. phosphoenolpyruvate carboxykinase, mitochondria, EC 4.1.1.49
   ATP + Oxaloacetate → ADP + CO2 + Phosphoenolpyruvate  (mitochondria)
   Genes: Cre02.g141400.t1.2

24. malate dehydrogenase (NADP), EC 1.1.1.299, 1.1.1.82
   L-Malate + NADP+ → H+ + NADPH + Oxaloacetate  (flagellum)
   Genes: Cre09.g410700.t1.2

25. malate dehydrogenase, flagellar, EC 1.1.1.299, 1.1.1.37
   H+ + NADH + Oxaloacetate ⇌ L-Malate + NAD+  (flagellum)
   Genes: Cre12.g483950.t1.2

Genes: Cre07.g343700.t1.2, Cre07.g343433.t1.1, Cre17.g703700.t1.1, Cre03.g193850.t1.2, Cre12.g537200.t1.2, Cre12.g514750.t1.2, Cre03.g149100.t1.2, Cre17.g728800.t1.2, Cre09.g410700.t1.2, Cre02.g143250.t1.2, Cre06.g258700.t1.1, Cre12.g483950.t1.2, Cre03.g194850.t1.2, Cre02.g145800.t1.2, Cre10.g423250.t1.2, Cre01.g042750.t1.2, Cre01.g020223.t1.1, Cre06.g254400.t1.1, Cre04.g214500.t1.1, Cre14.g619133.t1.1, Cre06.g264200.t1.2, Cre01.g020350.t1.2, Cre02.g141400.t1.2